One subsystem of Rhodosporidium toruloides-GEM_v1.3.0 (SysBioChalmers/MESBcourse), a genome-scale metabolic model of Rhodotorula toruloides NP11: 67 reactions and 18 genes.

1. acetyl-CoA C-acyltransferase (palmitoyl-CoA), EC 2.3.1.16
   3-oxooctadecanoyl-CoA + CoA => acetyl-CoA + palmitoyl-CoA  (peroxisome)
   Genes: RHTO_00300 or RHTO_02848 or RHTO_07118
   Note: Included by getModelFromHomology

2. acyl-CoA oxidase (hexadecanoyl-CoA), EC 1.3.3.6
   oxygen + palmitoyl-CoA => hexadec-2-enoyl-CoA + hydrogen peroxide  (peroxisome)
   Genes: RHTO_03890
   Note: Included by getModelFromHomology

3. acetyl-CoA C-acyltransferase (tetracosanoyl-CoA), EC 2.3.1.16
   3-oxohexacosanoyl-CoA + CoA => acetyl-CoA + tetracosanoyl-CoA  (peroxisome)
   Genes: RHTO_00300 or RHTO_02848 or RHTO_07118
   Note: Included by getModelFromHomology

4. acyl-CoA oxidase (tetracosanoyl-CoA), EC 1.3.3.6
   oxygen + tetracosanoyl-CoA => hydrogen peroxide + trans-tetracos-2-enoyl-CoA  (peroxisome)
   Genes: RHTO_03890
   Note: Included by getModelFromHomology

5. acetyl-CoA C-acyltransferase (myristoyl-CoA), EC 2.3.1.16
   3-oxopalmitoyl-CoA + CoA => acetyl-CoA + myristoyl-CoA  (peroxisome)
   Genes: RHTO_00300 or RHTO_02848 or RHTO_07118
   Note: Included by getModelFromHomology

6. acyl-CoA oxidase (tetradecanoyl-CoA), EC 1.3.3.6
   myristoyl-CoA + oxygen => hydrogen peroxide + trans-tetradec-2-enoyl-CoA  (peroxisome)
   Genes: RHTO_03890
   Note: Included by getModelFromHomology

7. acetyl-CoA C-acetyltransferase, EC 2.3.1.9
   2 acetyl-CoA => acetoacetyl-CoA + CoA  (cytoplasm)
   Genes: RHTO_02048
   Note: Included by getModelFromHomology

8. acetyl-CoA C-acetyltransferase, EC 2.3.1.9
   2 acetyl-CoA => acetoacetyl-CoA + CoA  (mitochondrion)
   Genes: RHTO_02048
   Note: Included by getModelFromHomology

9. acetyl-CoA C-acyltransferase (lauroyl-CoA), EC 2.3.1.16
   3-oxotetradecanoyl-CoA + CoA => acetyl-CoA + lauroyl-CoA  (peroxisome)
   Genes: RHTO_00300 or RHTO_02848 or RHTO_07118
   Note: Included by getModelFromHomology

10. acyl-CoA oxidase (dodecanoyl-CoA), EC 1.3.3.6
   lauroyl-CoA + oxygen => hydrogen peroxide + trans-dodec-2-enoyl-CoA  (peroxisome)
   Genes: RHTO_03890
   Note: Included by getModelFromHomology

11. acetyl-CoA C-acyltransferase (octanoyl-CoA), EC 2.3.1.16
   3-oxodecanoyl-CoA + CoA => acetyl-CoA + octanoyl-CoA  (peroxisome)
   Genes: RHTO_00300 or RHTO_02848 or RHTO_07118
   Note: Included by getModelFromHomology

12. acyl-CoA oxidase (octanoyl-CoA), EC 1.3.3.6
   octanoyl-CoA + oxygen => hydrogen peroxide + trans-oct-2-enoyl-CoA  (peroxisome)
   Genes: RHTO_03890
   Note: Included by getModelFromHomology

13. acetyl-CoA C-acyltransferase (decanoyl-CoA), EC 2.3.1.16
   3-oxolauroyl-CoA + CoA => acetyl-CoA + decanoyl-CoA  (peroxisome)
   Genes: RHTO_00300 or RHTO_02848 or RHTO_07118
   Note: Included by getModelFromHomology

14. acyl-CoA oxidase (decanoyl-CoA), EC 1.3.3.6
   decanoyl-CoA + oxygen => hydrogen peroxide + trans-dec-2-enoyl-CoA  (peroxisome)
   Genes: RHTO_03890
   Note: Included by getModelFromHomology

15. acyl-CoA oxidase (hexacosanoyl-CoA), EC 1.3.3.6
   hexacosanoyl-CoA + oxygen => hydrogen peroxide + trans-hexacos-2-enoyl-CoA  (peroxisome)
   Genes: RHTO_03890
   Note: Included by getModelFromHomology

16. mitochondrial alcohol dehydrogenase, EC 1.1.1.1
   acetaldehyde + H+ + NADH => ethanol + NAD  (mitochondrion)
   Genes: RHTO_03062 or RHTO_03098 or RHTO_04708
   Note: Included by getModelFromHomology

17. aldehyde dehydrogenase (2-methylbutanol, NAD), EC 1.1.1.-, 1.1.1.1, 1.1.1.284
   2-methylbutanal + H+ + NADH => 2-methylbutanol + NAD  (cytoplasm)
   Genes: RHTO_03062 or RHTO_03098 or RHTO_03559
   Note: Included by getModelFromHomology

18. aldehyde dehydrogenase (2-methylbutanol, NAD), EC 1.1.1.1
   2-methylbutanal + H+ + NADH => 2-methylbutanol + NAD  (mitochondrion)
   Genes: RHTO_03062 or RHTO_03098 or RHTO_04708
   Note: Included by getModelFromHomology

19. aldehyde dehydrogenase (2-phenylethanol, NAD), EC 1.1.1.-, 1.1.1.1, 1.1.1.284
   H+ + NADH + phenylacetaldehyde => 2-phenylethanol + NAD  (cytoplasm)
   Genes: RHTO_03062 or RHTO_03098 or RHTO_03559
   Note: Included by getModelFromHomology

20. aldehyde dehydrogenase (2-phenylethanol, NAD), EC 1.1.1.1
   H+ + NADH + phenylacetaldehyde => 2-phenylethanol + NAD  (mitochondrion)
   Genes: RHTO_03062 or RHTO_03098 or RHTO_04708
   Note: Included by getModelFromHomology

21. aldehyde dehydrogenase (acetylaldehyde, NAD), EC 1.2.1.5
   acetaldehyde + H2O + NAD => acetate + 2 H+ + NADH  (mitochondrion)
   Genes: RHTO_02062 or RHTO_04310 or RHTO_04425 or RHTO_05838
   Note: Included by getModelFromHomology

22. aldehyde dehydrogenase (acetylaldehyde, NADP), EC 1.2.1.5
   acetaldehyde + H2O + NADP(+) => acetate + 2 H+ + NADPH  (mitochondrion)
   Genes: RHTO_02062 or RHTO_04310 or RHTO_04425 or RHTO_05838
   Note: Included by getModelFromHomology

23. aldehyde dehydrogenase (indole-3-acetaldehyde, NAD), EC 1.2.1.5
   H2O + indol-3-ylacetaldehyde + NAD => 2 H+ + indole-3-acetate + NADH  (mitochondrion)
   Genes: RHTO_02062 or RHTO_04310 or RHTO_04425 or RHTO_05838
   Note: Included by getModelFromHomology

24. aldehyde dehydrogenase (indole-3-acetaldehyde, NADP), EC 1.2.1.4
   H2O + indol-3-ylacetaldehyde + NADP(+) => 2 H+ + indole-3-acetate + NADPH  (cytoplasm)
   Genes: RHTO_04310 or RHTO_04425 or RHTO_05838
   Note: Included by getModelFromHomology

25. aldehyde dehydrogenase (indole-3-acetaldehyde, NADP), EC 1.2.1.5
   H2O + indol-3-ylacetaldehyde + NADP(+) => 2 H+ + indole-3-acetate + NADPH  (mitochondrion)
   Genes: RHTO_02062 or RHTO_04310 or RHTO_04425 or RHTO_05838
   Note: Included by getModelFromHomology

26. aldehyde dehydrogenase (isoamyl alcohol, NAD), EC 1.1.1.-, 1.1.1.1, 1.1.1.284
   3-methylbutanal + H+ + NADH => isoamylol + NAD  (cytoplasm)
   Genes: RHTO_03062 or RHTO_03098 or RHTO_03559
   Note: Included by getModelFromHomology

27. aldehyde dehydrogenase (isoamyl alcohol, NAD), EC 1.1.1.1
   3-methylbutanal + H+ + NADH => isoamylol + NAD  (mitochondrion)
   Genes: RHTO_03062 or RHTO_03098 or RHTO_04708
   Note: Included by getModelFromHomology

28. aldehyde dehydrogenase (isobutyl alcohol, NAD), EC 1.1.1.-, 1.1.1.1, 1.1.1.284
   H+ + isobutyraldehyde + NADH => isobutanol + NAD  (cytoplasm)
   Genes: RHTO_03062 or RHTO_03098 or RHTO_03559
   Note: Included by getModelFromHomology

29. aldehyde dehydrogenase (isobutyl alcohol, NAD), EC 1.1.1.1
   H+ + isobutyraldehyde + NADH => isobutanol + NAD  (mitochondrion)
   Genes: RHTO_03062 or RHTO_03098 or RHTO_04708
   Note: Included by getModelFromHomology

30. aldehyde dehydrogenase (tryptophol, NAD), EC 1.1.1.-, 1.1.1.1, 1.1.1.284
   H+ + indol-3-ylacetaldehyde + NADH => NAD + tryptophol  (cytoplasm)
   Genes: RHTO_03062 or RHTO_03098 or RHTO_03559
   Note: Included by getModelFromHomology

31. aldehyde dehydrogenase (tryptophol, NAD), EC 1.1.1.1
   H+ + indol-3-ylacetaldehyde + NADH => NAD + tryptophol  (mitochondrion)
   Genes: RHTO_03062 or RHTO_03098 or RHTO_04708
   Note: Included by getModelFromHomology

32. Aminobutyraldehyde dehydrogenase, EC 1.2.1.5
   4-aminobutanal + H2O + NAD => gamma-aminobutyrate + 2 H+ + NADH  (mitochondrion)
   Genes: RHTO_02062 or RHTO_04310 or RHTO_04425 or RHTO_05838
   Note: Included by getModelFromHomology

33. formaldehyde dehydrogenase, EC 1.1.1.-, 1.1.1.1, 1.1.1.284
   formaldehyde + glutathione + NAD => H+ + NADH + S-formylglutathione  (cytoplasm)
   Genes: RHTO_03559
   Note: Included by getModelFromHomology

34. phytoceramidase, EC 1.14.14.-
   cerotic acid + phytosphingosine => ceramide-2 (C26)  (endoplasmic reticulum)
   Genes: RHTO_00381
   Note: Included by getModelFromHomology

35. acyl-CoA oxidase (palmitoleoyl-CoA), EC 1.3.3.6
   oxygen + palmitoleoyl-CoA(4-) => hydrogen peroxide + trans-2,cis-9-hexadecadienoyl-CoA  (peroxisome)
   Genes: RHTO_03890
   Note: Included by getModelFromHomology

36. acyl-CoA oxidase (oleoyl-CoA), EC 1.3.3.6
   oleoyl-CoA + oxygen => hydrogen peroxide + trans-2,cis-9-octadecadienoyl-CoA  (peroxisome)
   Genes: RHTO_03890
   Note: Included by getModelFromHomology

37. acetyl-CoA C-acyltransferase (acetyl-CoA), EC 2.3.1.16
   CoA + acetoacetyl-CoA => 2 acetyl-CoA  (peroxisome)
   Genes: RHTO_00300 or RHTO_02848 or RHTO_07118
   Note: Included by getModelFromHomology

38. acetyl-CoA C-acyltransferase (butanoyl-CoA), EC 2.3.1.16
   CoA + 3-oxohexanoyl-CoA => acetyl-CoA + butanoyl-CoA  (peroxisome)
   Genes: RHTO_00300 or RHTO_02848 or RHTO_07118
   Note: Included by getModelFromHomology

39. acyl-CoA oxidase (butanoyl-CoA), EC 1.3.3.6
   oxygen + butanoyl-CoA => hydrogen peroxide + but-2-enoyl-CoA  (peroxisome)
   Genes: RHTO_03890
   Note: Included by getModelFromHomology

40. acetyl-CoA C-acyltransferase (hexanoyl-CoA), EC 2.3.1.16
   CoA + 3-oxooctanoyl-CoA => acetyl-CoA + hexanoyl-CoA  (peroxisome)
   Genes: RHTO_00300 or RHTO_02848 or RHTO_07118
   Note: Included by getModelFromHomology

41. acyl-CoA oxidase (hexanoyl-CoA), EC 1.3.3.6
   oxygen + hexanoyl-CoA => hydrogen peroxide + trans-hex-2-enoyl-CoA  (peroxisome)
   Genes: RHTO_03890
   Note: Included by getModelFromHomology

42. acetyl-CoA C-acyltransferase (stearoyl-CoA), EC 2.3.1.16
   CoA + 3-oxoicosanoyl-CoA => acetyl-CoA + stearoyl-CoA  (peroxisome)
   Genes: RHTO_00300 or RHTO_02848 or RHTO_07118
   Note: Included by getModelFromHomology

43. acyl-CoA oxidase (octadecanoyl-CoA), EC 1.3.3.6
   oxygen + stearoyl-CoA => hydrogen peroxide + trans-octadec-2-enoyl-CoA  (peroxisome)
   Genes: RHTO_03890
   Note: Included by getModelFromHomology

44. acetyl-CoA C-acyltransferase (icosanoyl-CoA), EC 2.3.1.16
   CoA + 3-oxodocosanoyl-CoA => acetyl-CoA + icosanoyl-CoA  (peroxisome)
   Genes: RHTO_00300 or RHTO_02848 or RHTO_07118
   Note: Included by getModelFromHomology

45. acyl-CoA oxidase (icosanoyl-CoA), EC 1.3.3.6
   oxygen + icosanoyl-CoA => hydrogen peroxide + trans-icos-2-enoyl-CoA  (peroxisome)
   Genes: RHTO_03890
   Note: Included by getModelFromHomology

46. acetyl-CoA C-acyltransferase (docosanoyl-CoA), EC 2.3.1.16
   CoA + 3-oxotetracosanoyl-CoA => acetyl-CoA + docosanoyl-CoA  (peroxisome)
   Genes: RHTO_00300 or RHTO_02848 or RHTO_07118
   Note: Included by getModelFromHomology

47. acyl-CoA oxidase (docosanoyl-CoA), EC 1.3.3.6
   oxygen + docosanoyl-CoA => hydrogen peroxide + trans-docos-2-enoyl-CoA  (peroxisome)
   Genes: RHTO_03890
   Note: Included by getModelFromHomology

48. acetyl-CoA C-acyltransferase (cis-tetradec-7-enoyl-CoA), EC 2.3.1.16
   CoA + 3-oxo-cis-hexadec-9-enoyl-CoA => acetyl-CoA + cis-tetradec-7-enoyl-CoA  (peroxisome)
   Genes: RHTO_00300 or RHTO_02848 or RHTO_07118
   Note: Included by getModelFromHomology

49. acyl-CoA oxidase (cis-tetradec-7-enoyl-CoA), EC 1.3.3.6
   oxygen + cis-tetradec-7-enoyl-CoA => hydrogen peroxide + trans-2,cis-7-tetradecadienoyl-CoA  (peroxisome)
   Genes: RHTO_03890
   Note: Included by getModelFromHomology

50. acetyl-CoA C-acyltransferase (cis-dodec-5-enoyl-CoA), EC 2.3.1.16
   CoA + 3-oxo-cis-tetradec-7-enoyl-CoA => acetyl-CoA + cis-dodec-5-enoyl-CoA  (peroxisome)
   Genes: RHTO_00300 or RHTO_02848 or RHTO_07118
   Note: Included by getModelFromHomology

51. acyl-CoA oxidase (cis-dodec-5-enoyl-CoA), EC 1.3.3.6
   oxygen + cis-dodec-5-enoyl-CoA => hydrogen peroxide + trans-2,cis-5-dodecadienoyl-CoA  (peroxisome)
   Genes: RHTO_03890
   Note: Included by getModelFromHomology

52. delta3,delta2-enoyl-CoA isomerase (trans-2,cis-5-dodecadienoyl-CoA), EC 5.3.3.8
   trans-2,cis-5-dodecadienoyl-CoA => trans-3,cis-5-dodecadienoyl-CoA  (peroxisome)
   Genes: RHTO_06842
   Note: Included by getModelFromHomology

53. acetyl-CoA C-acyltransferase (cis-dec-3-enoyl-CoA), EC 2.3.1.16
   CoA + 3-oxo-cis-dodec-5-enoyl-CoA => acetyl-CoA + cis-dec-3-enoyl-CoA  (peroxisome)
   Genes: RHTO_00300 or RHTO_02848 or RHTO_07118
   Note: Included by getModelFromHomology

54. delta3,delta2-enoyl-CoA isomerase (cis-dec-3-enoyl-CoA), EC 5.3.3.8
   cis-dec-3-enoyl-CoA => trans-dec-2-enoyl-CoA  (peroxisome)
   Genes: RHTO_06842
   Note: Included by getModelFromHomology

55. acetyl-CoA C-acyltransferase (cis-hexadec-7-enoyl-CoA), EC 2.3.1.16
   CoA + 3-oxo-cis-octadec-9-enoyl-CoA => acetyl-CoA + cis-hexadec-7-enoyl-CoA  (peroxisome)
   Genes: RHTO_00300 or RHTO_02848 or RHTO_07118
   Note: Included by getModelFromHomology

56. acyl-CoA oxidase (cis-hexadec-7-enoyl-CoA), EC 1.3.3.6
   oxygen + cis-hexadec-7-enoyl-CoA => hydrogen peroxide + trans-2,cis-7-hexadecadienoyl-CoA  (peroxisome)
   Genes: RHTO_03890
   Note: Included by getModelFromHomology

57. acetyl-CoA C-acyltransferase (cis-tetradec-5-enoyl-CoA), EC 2.3.1.16
   CoA + 3-oxo-cis-hexadec-7-enoyl-CoA => acetyl-CoA + cis-tetradec-5-enoyl-CoA  (peroxisome)
   Genes: RHTO_00300 or RHTO_02848 or RHTO_07118
   Note: Included by getModelFromHomology

58. acyl-CoA oxidase (cis-tetradec-5-enoyl-CoA), EC 1.3.3.6
   oxygen + cis-tetradec-5-enoyl-CoA => hydrogen peroxide + trans-2,cis-5-tetradecadienoyl-CoA  (peroxisome)
   Genes: RHTO_03890
   Note: Included by getModelFromHomology

59. delta3,delta2-enoyl-CoA isomerase (trans-2,cis-5-tetradecadienoyl-CoA), EC 5.3.3.8
   trans-2,cis-5-tetradecadienoyl-CoA => trans-3,cis-5-tetradecadienoyl-CoA  (peroxisome)
   Genes: RHTO_06842
   Note: Included by getModelFromHomology

60. acetyl-CoA C-acyltransferase (cis-dodec-3-enoyl-CoA), EC 2.3.1.16
   CoA + 3-oxo-cis-tetradec-5-enoyl-CoA => acetyl-CoA + cis-dodec-3-enoyl-CoA  (peroxisome)
   Genes: RHTO_00300 or RHTO_02848 or RHTO_07118
   Note: Included by getModelFromHomology

61. delta3,delta2-enoyl-CoA isomerase (cis-dodec-3-enoyl-CoA), EC 5.3.3.8
   cis-dodec-3-enoyl-CoA => trans-dodec-2-enoyl-CoA  (peroxisome)
   Genes: RHTO_06842
   Note: Included by getModelFromHomology

62. delta3,delta2-enoyl-CoA isomerase (trans-dodec-3-enoyl-CoA), EC 5.3.3.8
   trans-dodec-3-enoyl-CoA => trans-dodec-2-enoyl-CoA  (peroxisome)
   Genes: RHTO_06842
   Note: Included by getModelFromHomology

63. delta3,delta2-enoyl-CoA isomerase (trans-tetradec-3-enoyl-CoA), EC 5.3.3.8
   trans-tetradec-3-enoyl-CoA => trans-tetradec-2-enoyl-CoA  (peroxisome)
   Genes: RHTO_06842
   Note: Included by getModelFromHomology

64. glutaryl-CoA dehydrogenase
   glutaryl-CoA + FAD => crotonoyl-CoA + CO2 + FADH2  (mitochondrion)
   Genes: RHTO_07860 and RHTO_02312 and RHTO_07893
   Evidence: PMID 1099, 051946
   Note: Included by getModelFromHomology

65. alcohol dehydrogenase (ethanol to acetaldehyde), EC 1.1.1.1
   ethanol + NAD => acetaldehyde + H+ + NADH  (cytoplasm)
   Genes: RHTO_03062
   Note: Included by getModelFromHomology

66. aldehyde dehydrogenase (acetaldehyde, NADP), EC 1.2.1.4
   acetaldehyde + H2O + NADP(+) => acetate + 2 H+ + NADPH  (cytoplasm)
   Genes: RHTO_04310 or RHTO_04425 or RHTO_05838
   Note: Included by getModelFromHomology

67. alcohol dehydrogenase, (acetaldehyde to ethanol), EC 1.1.1.1
   acetaldehyde + H+ + NADH => ethanol + NAD  (cytoplasm)
   Genes: RHTO_03062 or RHTO_03098
   Note: Included by getModelFromHomology

Subsystem: Fatty acid degradation